Valine, leucine and isoleucine degradation in an organism or community that the file does not name
Subsystem of TBE6-bin-01 (celawson87/reverseEcology), a genome-scale metabolic model of an organism or community that the file does not name. It holds 17 reactions and 10 genes.
The model file names no subsystems; reactions are grouped by the subsystem or pathway that their identifiers have in BiGG, VMH, KEGG or MetaCyc, so a group may be only a fragment of its pathway.

- NAD + 2-methyl-3-hydroxy-butyryl-CoA <-> NADH + H+ + 2-Methylacetoacetyl-CoA in the cytosol. (2S,3S)-3-hydroxy-2-methylbutanoyl-CoA:NAD+ oxidoreductase (EC 1.1.1.178, 1.1.1.35), encoded by TBE6-bin-01_CDS_2638 or TBE6-bin-01_CDS_2638.
- Acetyl-CoA + Propionyl-CoA <-> CoA + 2-Methylacetoacetyl-CoA in the cytosol. acetyl CoA propanoyl CoA 2 C acetyltransferase (EC 2.3.1.16, 2.3.1.9), encoded by TBE6-bin-01_CDS_2637.
- Dihydrolipoamide + Isobutyryl-CoA <-> CoA + S-(2-Methylpropionyl)-dihydrolipoamide in the cytosol. 2 methylpropanoyl CoA enzyme N6 dihydrolipoyllysine S 2 methylpropanoyltransferase (EC 2.3.1.168), encoded by TBE6-bin-01_CDS_773 or TBE6-bin-01_CDS_1806.
- Lipoamide + 2-Methyl-1-hydroxypropyl-TPP <-> TPP + S-(2-Methylpropionyl)-dihydrolipoamide in the cytosol. rxn07431 (EC 1.2.4.4), encoded by (TBE6-bin-01_CDS_2519 or TBE6-bin-01_CDS_2520) and (TBE6-bin-01_CDS_2520 or TBE6-bin-01_CDS_2519).
- TPP + H+ + 3MOP -> CO2 + 2-Methyl-1-hydroxybutyl-TPP in the cytosol. rxn07434 (EC 1.2.4.4), encoded by (TBE6-bin-01_CDS_2519 or TBE6-bin-01_CDS_2520) and (TBE6-bin-01_CDS_2520 or TBE6-bin-01_CDS_2519).
- Lipoamide + 2-Methyl-1-hydroxybutyl-TPP <-> TPP + S-(2-Methylbutanoyl)-dihydrolipoamide-E in the cytosol. rxn07435 (EC 1.2.4.4), encoded by (TBE6-bin-01_CDS_2520 or TBE6-bin-01_CDS_2519) and (TBE6-bin-01_CDS_2519 or TBE6-bin-01_CDS_2520).
- Lipoamide + 3-Methyl-1-hydroxybutyl-TPP <-> TPP + S-(3-Methylbutanoyl)-dihydrolipoamide-E in the cytosol. rxn07433 (EC 1.2.4.4), encoded by (TBE6-bin-01_CDS_2519 or TBE6-bin-01_CDS_2520) and (TBE6-bin-01_CDS_2519 or TBE6-bin-01_CDS_2520).
- TPP + H+ + 3-Methyl-2-oxobutanoate -> CO2 + 2-Methyl-1-hydroxypropyl-TPP in the cytosol. rxn07430 (EC 1.2.4.4), encoded by (TBE6-bin-01_CDS_2520 or TBE6-bin-01_CDS_2519) and (TBE6-bin-01_CDS_2520 or TBE6-bin-01_CDS_2519).
- TPP + H+ + 4MOP -> CO2 + 3-Methyl-1-hydroxybutyl-TPP in the cytosol. rxn07432 (EC 1.2.4.4), encoded by (TBE6-bin-01_CDS_2519 or TBE6-bin-01_CDS_2520) and (TBE6-bin-01_CDS_2520 or TBE6-bin-01_CDS_2519).
- Dihydrolipoamide + Isovaleryl-CoA <-> CoA + S-(3-Methylbutanoyl)-dihydrolipoamide-E in the cytosol. 3 methylbutanoyl CoA enzyme N6 dihydrolipoyllysine S 3 methylbutanoyltransferase (EC 2.3.1.168), encoded by TBE6-bin-01_CDS_1806 or TBE6-bin-01_CDS_773.
- Dihydrolipoamide + 2-Methylbutyryl-CoA <-> CoA + S-(2-Methylbutanoyl)-dihydrolipoamide-E in the cytosol. S 2 methylbutanoyl CoA enzyme N6 dihydrolipoyllysine S 2 methylbutanoyltransferase (EC 2.3.1.168), encoded by TBE6-bin-01_CDS_1806 or TBE6-bin-01_CDS_773.
- 2-Oxoglutarate + L-Isoleucine <-> L-Glutamate + 3MOP in the cytosol. L-Isoleucine:2-oxoglutarate aminotransferase (EC 2.6.1.42), encoded by TBE6-bin-01_CDS_1504 or TBE6-bin-01_CDS_1518.
- 2-Oxoglutarate + L-Valine <-> L-Glutamate + 3-Methyl-2-oxobutanoate in the cytosol. L-Valine:2-oxoglutarate aminotransferase (EC 2.6.1.42, 2.6.1.6), encoded by TBE6-bin-01_CDS_1504 or TBE6-bin-01_CDS_1518.
- 2-Oxoglutarate + L-Leucine <-> L-Glutamate + 4MOP in the cytosol. L-Leucine:2-oxoglutarate aminotransferase (EC 2.6.1.42, 2.6.1.6, 2.6.1.67), encoded by TBE6-bin-01_CDS_1518 or TBE6-bin-01_CDS_1504.
- H2O + Methacrylyl-CoA <-> (S)-3-Hydroxyisobutyryl-CoA in the cytosol. (S)-3-Hydroxyisobutyryl-CoA hydro-lyase (EC 4.2.1.17), encoded by TBE6-bin-01_CDS_1442 or TBE6-bin-01_CDS_2638.
- 2-methyl-3-hydroxy-butyryl-CoA <-> H2O + Tiglyl-CoA in the cytosol. (2S,3S)-3-Hydroxy-2-methylbutanoyl-CoA hydro-liase (EC 4.2.1.17), encoded by TBE6-bin-01_CDS_2638 or TBE6-bin-01_CDS_1442.
- L-Leucine <-> L-beta-Leucine in the cytosol. (2S)-alpha-Leucine 2,3-aminomutase (EC 5.4.3.7), encoded by TBE6-bin-01_CDS_1980.

Genes: TBE6-bin-01_CDS_2519, TBE6-bin-01_CDS_2520, TBE6-bin-01_CDS_2638, TBE6-bin-01_CDS_773, TBE6-bin-01_CDS_1806, TBE6-bin-01_CDS_1504, TBE6-bin-01_CDS_1518, TBE6-bin-01_CDS_1442, TBE6-bin-01_CDS_1980, TBE6-bin-01_CDS_2637